One subsystem of Gut microbiome atlas model msp_0039, a genome-scale metabolic model of Lachnospiraceae bacterium hRUG904 / Clostridiales bacterium RUG495 / [Clostridium] sp. CAG:127 (metagenomic species pangenome msp_0039): 22 reactions.
The model file names no subsystems; reactions are grouped by the subsystem or pathway that their identifiers have in BiGG, VMH, KEGG or MetaCyc, so a group may be only a fragment of its pathway.

reaction | equation | compartment | EC | gene rule | PMID
L-Arginine iminohydrolase | H2O + L-Arginine => NH3 + Citrulline | cytosol | 3.5.3.6 | - | -
L-Arginine,NADPH:oxygen oxidoreductase (nitric-oxide-forming) | 3 NADPH + 4 O2 + 2 L-Arginine + 3 H+ <=> 4 H2O + 3 NADP + 2 Citrulline + 2 NO | cytosol | 1.14.13.39 | - | -
L-Arginine carboxy-lyase | L-Arginine + H+ => CO2 + Agmatine | cytosol | 4.1.1.19 | - | -
Agmatine amidinohydrolase | H2O + Agmatine => Urea + Putrescine | cytosol | 3.5.3.11 | - | -
Acetyl-CoA:alkane-alpha,omega-diamine N-acetyltransferase | Acetyl-CoA + Putrescine => CoA + H+ + N-Acetylputrescine | cytosol | 2.3.1.57 | - | -
L-Proline:NAD+ 5-oxidoreductase | NAD + L-Proline <=> NADH + H+ + 1-Pyrroline-5-carboxylate | cytosol | 1.5.1.2 | - | -
L-Proline:NADP+ 5-oxidoreductase | NADP + L-Proline <=> NADPH + H+ + 1-Pyrroline-5-carboxylate | cytosol | 1.5.1.2 | - | -
N2-Acetyl-L-ornithine:2-oxoglutarate aminotransferase | 2-Oxoglutarate + N-Acetylornithine <=> L-Glutamate + 2-Acetamido-5-oxopentanoate | cytosol | 2.6.1.11 | - | -
ATP:L-glutamate 5-phosphotransferase | ATP + L-Glutamate + H+ <=> ADP + L-Glutamyl 5-phosphate | cytosol | 2.7.2.11 | - | -
L-Glutamate-5-semialdehyde:NADP+ 5-oxidoreductase (phosphorylationg) | NADP + Phosphate + L-Glutamate5-semialdehyde <=> NADPH + L-Glutamyl 5-phosphate | cytosol | 1.2.1.41 | - | -
Acetyl-CoA:L-glutamate N-acetyltransferase | Acetyl-CoA + L-Glutamate => CoA + H+ + N-Acetyl-L-glutamate | cytosol | 2.3.1.1 | - | -
N2-Acetyl-L-ornithine:L-glutamate N-acetyltransferase | L-Glutamate + N-Acetylornithine <=> Ornithine + N-Acetyl-L-glutamate | cytosol | 2.3.1.35 | - | -
L-Ornithine carboxy-lyase | Ornithine + H+ => CO2 + Putrescine | cytosol | 4.1.1.17 | - | -
Carbamoyl-phosphate:L-ornithine carbamoyltransferase | Ornithine + Carbamoylphosphate => Phosphate + 2 H+ + Citrulline | cytosol | 2.1.3.3 | - | -
ATP:N-acetyl-L-glutamate 5-phosphotransferase | ATP + H+ + N-Acetyl-L-glutamate <=> ADP + n-acetylglutamyl-phosphate | cytosol | 2.7.2.8 | - | -
N-Acetyl-L-glutamate-5-semialdehyde:NADP+ 5-oxidoreductase | NADP + Phosphate + 2-Acetamido-5-oxopentanoate <=> NADPH + n-acetylglutamyl-phosphate | cytosol | 1.2.1.38 | - | -
D-Proline:oxygen oxidoreductase (deaminating) | O2 + D-Proline => H2O2 + 1-Pyrroline-2-carboxylate | cytosol | 1.4.3.3 | - | -
trans-4-Hydroxy-L-proline:NAD+ 5-oxidoreductase | NAD + trans-4-Hydroxy-L-proline <=> NADH + H+ + 3-Hydroxy-L-1-pyrroline-5-carboxylate | cytosol | 1.5.1.2, 1.5.1.12 | - | -
trans-4-Hydroxy-L-proline:NADP+ 5-oxidoreductase | NADP + trans-4-Hydroxy-L-proline <=> NADPH + H+ + 3-Hydroxy-L-1-pyrroline-5-carboxylate | cytosol | 1.5.1.2, 1.5.1.12 | - | -
cis-4-Hydroxy-D-proline:oxygen oxidoreductase (deaminating) | O2 + cis-4-Hydroxy-D-proline => H2O2 + 1-Pyrroline-4-hydroxy-2-carboxylate | cytosol | 1.4.3.3 | - | -
D-Aspartate:2-oxoglutarate aminotransferase | D-Aspartate + 4-Hydroxy-2-oxoglutarate <=> Oxaloacetate + 4-Hydroxy-L-glutamate | cytosol | 2.6.1.21 | - | -
carbamoyl-phosphate:N2-succinyl-L-ornithine carbamoyltransferase | Carbamoylphosphate + N2-Succinyl-L-ornithine <=> Phosphate + N-Succinyl-L-citrulline | cytosol | 2.1.3.11 | - | -

Subsystem: Arginine and proline metabolism